Pathway: Sulfur cycle - Kerstersia gyiorum
KEGG pathway kgy01320
Organism: Kerstersia gyiorum (Prokaryotes > Bacteria > Betaproteobacteria > Kerstersia)
The steps and any description are KEGG's general ones. This genome's genes are matched to them by orthology.
Class: Pathway map

Sulfur is one of the six most common chemical elements CHNOPS that constitute living organisms. This map shows a biogeochemical cycle of sulfur compounds and how different microorganisms are responsible for chemical transformations under different environments including atmospheric, hydrospheric and lithospheric environments. Details of chemical reactions and responsible enzymes are shown in map00920 for Sulfur metabolism. Here chemical transformations are represented by KEGG modules, including sulfur reduction from elemental sulfur to hydrogen sulfide by sulfur-reducing bacteria and archaea, sulfide oxidation from hydrogen sulfide to elemental sulfur by sulfur-oxidizing phototrophs, sulfur oxidataion from thiosulfate to sulfate by sulfur-oxidizing chemotrophs, dissimilatory sulfate reduction by sulfate-reducing bacteria and archaea, and assimilatory sulfate reduction by both prokaryotes and eukaryotes excluding animals.

## Assimilatory sulfate reduction, sulfate => H2S (module M00176, partly present)
1) Sulfate => Adenylyl sulfate. ATP + Sulfate <=> Diphosphate + Adenylyl sulfate (R00529, EC 2.7.7.4). Catalysed by sulfate adenylyltransferase subunit 1: EHF36_02230; sulfate adenylyltransferase subunit 2: cysD (EHF36_02225).
2) Adenylyl sulfate => 3'-Phosphoadenylyl sulfate. Reaction R00509. No gene is listed for this step.
3) 3'-Phosphoadenylyl sulfate => Sulfite. Thioredoxin + 3'-Phosphoadenylyl sulfate <=> Thioredoxin disulfide + Sulfite + Adenosine 3',5'-bisphosphate (R02021, EC 1.8.4.8). Catalysed by phosphoadenosine phosphosulfate reductase: EHF36_02220.
4) Sulfite => Hydrogen sulfide. Hydrogen sulfide + 3 NADP+ + 3 H2O <=> Sulfite + 3 NADPH + 3 H+ (R00858, EC 1.8.1.2). Catalysed by sulfite reductase (NADPH) flavoprotein alpha-component: EHF36_16180; sulfite reductase (NADPH) hemoprotein beta-component: EHF36_09485.
